Achromobacter xylosoxidans JMCD_G1434 (cristalzucsd/Achromobacter_xylosoxidans): Transport
Organism: Achromobacter xylosoxidans
40 reactions and 3 genes.
The model file names no subsystems; reactions are grouped by the subsystem or pathway that their identifiers have in BiGG, VMH, KEGG or MetaCyc, so a group may be only a fragment of its pathway.

1. DsbA protein reoxidation reaction (aerobic) (DSBAO1)
   Periplasmic protein disulfide isomerase I (reduced) [periplasm] + Ubiquinone-8 [cytoplasm] -> Ubiquinol-8 [cytoplasm] + Periplasmic protein disulfide isomerase I (oxidized) [periplasm]
   Genes: fig|222.468.peg.376 and fig|222.468.peg.5133
   MetaNetX MNXR97791

2. gg4abut transport via diffusion (gg4abuttex)
   Gamma-glutamyl-gamma aminobutyric acid [extracellular] <-> Gamma-glutamyl-gamma aminobutyric acid [periplasm]

3. gg4abut transport via diffusion (gg4abuttpp)
   Gamma-glutamyl-gamma aminobutyric acid [periplasm] <-> Gamma-glutamyl-gamma aminobutyric acid [cytoplasm]

4. acglu transport via diffusion (acglutex)
   N-Acetyl-L-glutamate [extracellular] <-> N-Acetyl-L-glutamate [periplasm]

5. acglu transport via diffusion (acglutpp)
   N-Acetyl-L-glutamate [periplasm] <-> N-Acetyl-L-glutamate [cytoplasm]

6. Ammonia monooxygenase (AMO)
   2 H+ [cytoplasm] + Ammonium [periplasm] + Ubiquinol-8 [cytoplasm] + O2 [periplasm] -> H2O [periplasm] + 3 H+ [periplasm] + Ubiquinone-8 [cytoplasm] + Hydroxylamine [periplasm]
   Genes: fig|222.468.peg.4924

7. Hydroxylamine transport via diffusion (HAMtpp)
   Hydroxylamine [periplasm] -> Hydroxylamine [cytoplasm]

8. glu__D transport via diffusion (glu__Dtex)
   D-Glutamate [extracellular] <-> D-Glutamate [periplasm]

9. glu__D transport via diffusion (glu__Dtpp)
   D-Glutamate [periplasm] <-> D-Glutamate [cytoplasm]

10. Hydroxylamine transport via diffusion (HAMtex)
   Hydroxylamine [extracellular] -> Hydroxylamine [periplasm]

11. Dipeptide transport via ABC system gly asp (DIPEPabc13tex)
   ATP [cytoplasm] + H2O [cytoplasm] + Gly asp L [extracellular] -> H+ [cytoplasm] + ADP [cytoplasm] + Phosphate [cytoplasm] + Gly asp L [periplasm]

12. Dipeptide transport via diffusion (DIPEPtpp)
   Gly asp L [periplasm] -> Gly asp L [cytoplasm]

13. Dipeptide transport via ABC system gly glu (DIPEPabc10tex)
   ATP [cytoplasm] + H2O [cytoplasm] + Gly glu L [extracellular] -> H+ [cytoplasm] + ADP [cytoplasm] + Phosphate [cytoplasm] + Gly glu L [periplasm]

14. Dipeptide transport via diffusion (gly_glu__Ltpp)
   Gly glu L [periplasm] -> Gly glu L [cytoplasm]

15. Dipeptide transport via ABC system ala gly (DIPEPabc4tex)
   ATP [cytoplasm] + H2O [cytoplasm] + L alanylglycine [extracellular] -> H+ [cytoplasm] + ADP [cytoplasm] + Phosphate [cytoplasm] + L alanylglycine [periplasm]

16. L_alagly transport via diffusion (L_alaglytpp)
   L alanylglycine [periplasm] -> L alanylglycine [cytoplasm]

17. Dipeptide transport via ABC system gly pro L (DIPEPabc14tex)
   ATP [cytoplasm] + H2O [cytoplasm] + Gly pro L [extracellular] -> H+ [cytoplasm] + ADP [cytoplasm] + Phosphate [cytoplasm] + Gly pro L [periplasm]

18. gly_pro__L transport via diffusion (gly_pro__Ltpp)
   Gly pro L [periplasm] -> Gly pro L [cytoplasm]

19. Dipeptide transport via ABC system ala asp (DIPEPabc1tex)
   ATP [cytoplasm] + H2O [cytoplasm] + Ala L asp L [extracellular] -> H+ [cytoplasm] + ADP [cytoplasm] + Phosphate [cytoplasm] + Ala L asp L [periplasm]

20. ala_L_asp__L transport via diffusion (ala_L_asp__Ltpp)
   Ala L asp L [periplasm] -> Ala L asp L [cytoplasm]

21. Dipeptide transport via ABC system ala gln (DIPEPabc2tex)
   ATP [cytoplasm] + H2O [cytoplasm] + Ala Gln [extracellular] -> H+ [cytoplasm] + ADP [cytoplasm] + Phosphate [cytoplasm] + Ala Gln [periplasm]

22. ala_L_gln__L transport via diffusion (ala_L_gln__Ltpp)
   Ala Gln [periplasm] -> Ala Gln [cytoplasm]

23. Dipeptide transport via ABC system ala glu (DIPEPabc3tex)
   ATP [cytoplasm] + H2O [cytoplasm] + Ala L glu L [extracellular] -> H+ [cytoplasm] + ADP [cytoplasm] + Phosphate [cytoplasm] + Ala L glu L [periplasm]

24. ala_L_glu__L transport via diffusion (ala_L_glu__Ltpp)
   Ala L glu L [periplasm] -> Ala L glu L [cytoplasm]

25. Dipeptide transport via ABC system ala his (DIPEPabc5tex)
   ATP [cytoplasm] + H2O [cytoplasm] + Ala His [extracellular] -> H+ [cytoplasm] + ADP [cytoplasm] + Phosphate [cytoplasm] + Ala His [periplasm]

26. ala_L_his__L transport via diffusion (ala_L_his__Ltpp)
   Ala His [periplasm] -> Ala His [cytoplasm]

27. Dipeptide transport via ABC system ala leu (DIPEPabc6tex)
   ATP [cytoplasm] + H2O [cytoplasm] + Ala Leu [extracellular] -> H+ [cytoplasm] + ADP [cytoplasm] + Phosphate [cytoplasm] + Ala Leu [periplasm]

28. ala_L_leu__L transport via diffusion (ala_L_leu__Ltpp)
   Ala Leu [periplasm] -> Ala Leu [cytoplasm]

29. Dipeptide transport via ABC system ala thr (DIPEPabc7tex)
   ATP [cytoplasm] + H2O [cytoplasm] + Ala L Thr L [extracellular] -> H+ [cytoplasm] + ADP [cytoplasm] + Phosphate [cytoplasm] + Ala L Thr L [periplasm]

30. ala_L_Thr__L transport via diffusion (ala_L_Thr__Ltpp)
   Ala L Thr L [periplasm] -> Ala L Thr L [cytoplasm]

31. Dipeptide transport via ABC system gly asn (DIPEPabc8tex)
   ATP [cytoplasm] + H2O [cytoplasm] + Gly asn L [extracellular] -> H+ [cytoplasm] + ADP [cytoplasm] + Phosphate [cytoplasm] + Gly asn L [periplasm]

32. gly_asn__L transport via diffusion (gly_asn__Ltpp)
   Gly asn L [periplasm] -> Gly asn L [cytoplasm]

33. Dipeptide transport via ABC system gly gln (DIPEPabc9tex)
   ATP [cytoplasm] + H2O [cytoplasm] + Gly Gln [extracellular] -> H+ [cytoplasm] + ADP [cytoplasm] + Phosphate [cytoplasm] + Gly Gln [periplasm]

34. gly_gln__L transport via diffusion (gly_gln__Ltpp)
   Gly Gln [periplasm] -> Gly Gln [cytoplasm]

35. Dipeptide transport via ABC system gly met (DIPEPabc11tex)
   ATP [cytoplasm] + H2O [cytoplasm] + Gly Met [extracellular] -> H+ [cytoplasm] + ADP [cytoplasm] + Phosphate [cytoplasm] + Gly Met [periplasm]

36. gly_met__L transport via diffusion (gly_met__Ltpp)
   Gly Met [periplasm] -> Gly Met [cytoplasm]

37. Dipeptide transport via ABC system met ala (DIPEPabc12tex)
   ATP [cytoplasm] + H2O [cytoplasm] + Met L ala L [extracellular] -> H+ [cytoplasm] + ADP [cytoplasm] + Phosphate [cytoplasm] + Met L ala L [periplasm]

38. met_L_ala__L transport via diffusion (met_L_ala__Ltpp)
   Met L ala L [periplasm] -> Met L ala L [cytoplasm]

39. Cytochrome bc1 complex III (bc1com)
   2 H+ [cytoplasm] + Ubiquinol-8 [cytoplasm] + 2 oxidized cytochrome c [periplasm] -> 4 H+ [periplasm] + Ubiquinone-8 [cytoplasm] + 2 reduced cytochrome c [periplasm]

40. Cytochrome c oxidase terminal oxidase (CytCOX)
   4 H+ [cytoplasm] + 0.5 O2 [cytoplasm] + 2 reduced cytochrome c [periplasm] -> 2 H+ [periplasm] + H2O [cytoplasm] + 2 oxidized cytochrome c [periplasm]